Naphthalene degradation in Lactobacillus johnsonii pf01
Subsystem of Lactobacillus johnsonii pf01 (Tjmoutinho/Lactobacillus), a genome-scale metabolic model of Lactobacillus johnsonii pf01. It holds 7 reactions and 2 genes.
The model file names no subsystems; reactions are grouped by the subsystem or pathway that their identifiers have in BiGG, VMH, KEGG or MetaCyc, so a group may be only a fragment of its pathway.

reaction | equation | compartment | EC | gene rule | PMID
rxn04723_c: rxn04723 | H2O + NAD + 3-Methylsalicylaldehyde <=> NADH + 2 H+ + 3-Methylsalicylate | cytosol | 1.2.1.- | 1037411_._3_._peg_._683 | -
rxn04736_c: (2-naphthyl)methanol:NAD+ oxidoreductase | NAD + (2-Naphthyl)methanol <=> NADH + H+ + 2-Naphthaldehyde | cytosol | 1.1.1.1 | 1037411_._3_._peg_._1224 | -
rxn04737_c: rxn04737 | H2O + NAD + 2-Naphthaldehyde <=> NADH + 2 H+ + 2-Naphthoic acid | cytosol | 1.2.1.- | 1037411_._3_._peg_._683 | -
rxn02107_c: salicylaldehyde:NAD+ oxidoreductase | H2O + NAD + Salicylaldehyde <=> NADH + 2 H+ + SALC | cytosol | 1.2.1.-, 1.2.1.65 | 1037411_._3_._peg_._683 | -
rxn04726_c: 1-hydroxymethylnaphthalene:NAD+ oxidoreductase | NAD + 1-Naphthalenemethanol <=> NADH + H+ + 1-Naphthaldehyde | cytosol | 1.1.1.1 | 1037411_._3_._peg_._1224 | -
rxn04727_c: rxn04727 | H2O + NAD + 1-Naphthaldehyde <=> NADH + 2 H+ + 1-Naphthoic acid | cytosol | 1.2.1.- | 1037411_._3_._peg_._683 | -
rxn04744_c: rxn04744 | H2O + NAD + 4-Hydroxymethylsalicylaldehyde <=> NADH + 2 H+ + 4-Hydroxymethylsalicylate | cytosol | 1.2.1.- | 1037411_._3_._peg_._683 | -